Salinibacter ruber DSM 13855 SEED model (ModelSEED/ProjectNotebooks): Thiamin biosynthesis
Organism: Salinibacter ruber DSM 13855
6 reactions and 8 genes.

- H2O + Thiamin ⇌ H+ + Toxopyrimidine + 4-Methyl-5--2-hydroxyethyl-thiazole in the cytosol. Thiamin hydrolase (EC 3.5.99.2), encoded by peg.300.
- ATP + Toxopyrimidine ⇌ ADP + 4-Amino-5-phosphomethyl-2-methylpyrimidine in the cytosol. ATP:4-amino-5-hydroxymethyl-2-methylpyrimidine 5-phosphotransferase (EC 2.7.1.49), encoded by (peg.1157) or (peg.1427).
- ATP + 4-Amino-5-phosphomethyl-2-methylpyrimidine ⇌ ADP + 4-Amino-2-methyl-5-diphosphomethylpyrimidine in the cytosol. ATP:4-amino-2-methyl-5-phosphomethylpyrimidine phosphotransferase (EC 2.7.4.7), encoded by (peg.1157) or (peg.1427).
- H+ + 4-Methyl-5--2-phosphoethyl-thiazole + 4-Amino-2-methyl-5-diphosphomethylpyrimidine ⇌ PPi + Thiamine phosphate in the cytosol. 2-Methyl-4-amino-5-hydroxymethylpyrimidine-diphosphate:4-methyl-5- (EC 2.5.1.3), encoded by (peg.1156) or (peg.1465).
- ATP + Thiamine phosphate ⇌ ADP + TPP in the cytosol. ATP:thiamin-phosphate phosphotransferase (EC 2.7.4.16), encoded by peg.2296.
- Glycine → 3 H+ + Iminoglycine in the cytosol. glycine oxidase (EC 1.4.3.19), encoded by peg.1152 and peg.1153.